Glutamate metabolism in Escherichia coli O157 H7 str Sakai
Subsystem of AGORA2 Escherichia coli O157 H7 str Sakai, a genome-scale metabolic model of Escherichia coli O157 H7 str Sakai, version 2.01. It holds 14 reactions and 14 genes.

reaction | equation | compartment | EC | gene rule | PMID
GLUR: glutamate racemase | D-Glutamate <=> L-glutamate | cytosol | 5.1.1.3 | 386585.9.5122.peg | -
ABTAr: 4-aminobutyrate transaminase | 4-Aminobutanoate + 2-Oxoglutarate <=> L-glutamate + Succinic semialdehyde | cytosol | 2.6.1.19 | 386585.9.peg.1983 or 386585.9.peg.3677 | -
ALATA_L: L-Alanine Transaminase | 2-Oxoglutarate + L-alanine <=> L-glutamate + Pyruvate | cytosol | 2.6.1.2 | 386585.9.3312.peg | -
GLNS: Glutamine Synthetase | ATP + L-glutamate + Ammonium => ADP + L-glutamine + H+ + phosphate | cytosol | 6.3.1.2 | 386585.9.5006_18.peg | -
GLUN: glutaminase | L-glutamine + H2O => L-glutamate + Ammonium | cytosol | 1.4.1.13, 1.4.7.1, 3.5.1.2, 3.5.1.38, 4.3.3.6, 6.3.4.2, 6.3.5.2, 6.3.5.4, 6.3.5.5 | 386585.9.2237.peg or 386585.9.645.peg | -
GLUDC: Glutamate Decarboxylase | L-glutamate + H+ => 4-Aminobutanoate + CO2 | cytosol | 4.1.1.15 | 386585.9.peg.2203 or 386585.9.peg.4596 | -
GLUM: Glutamate mutase | L-glutamate <=> L-threo-3-Methylaspartate + H+ | cytosol | - | - | -
3MASPL: Methylaspartase | L-threo-3-Methylaspartate + H+ => Mesaconate + Ammonium | cytosol | - | - | -
MESCONH: Mesaconate hydratase | H2O + Mesaconate <=> (S)-Citramalate | cytosol | - | - | -
GLUOX: L-Glutamate:NADP+ oxidoreductase (transaminating) | 2 L-glutamate + NADP+ <=> 2-Oxoglutarate + L-glutamine + H+ + NADPH | cytosol | 1.4.1.13 | 386585.9.peg.4271 and 386585.9.peg.4272 | -
GLUSx: glutamate synthase (NADH2) | 2-Oxoglutarate + L-glutamine + H+ + NADH => 2 L-glutamate + NAD+ | cytosol | 1.4.1.13 | 386585.9.4271_1.peg or 386585.9.4272_2.peg | -
GLUSy: glutamate synthase (NADPH) | 2-Oxoglutarate + L-glutamine + H+ + NADPH => 2 L-glutamate + NADP+ | cytosol | 1.4.1.13 | 386585.9.peg.4271 and 386585.9.peg.4272 | -
P5CD: 1-pyrroline-5-carboxylate dehydrogenase | 1-Pyrroline-5-carboxylate + 2 H2O + NAD+ => L-glutamate + H+ + NADH | cytosol | 1.5.1.12 | 386585.9.peg.1363 | -
PUTA3: 1-pyrroline-5-carboxylate dehydrogenase | L-Glutamate 5-semialdehyde + H2O + NAD+ => L-glutamate + 2 H+ + NADH | cytosol | 1.5.1.12 | 386585.9.peg.1363 | -

Genes: 386585.9.peg.1983, 386585.9.peg.3677, 386585.9.3312.peg, 386585.9.5006_18.peg, 386585.9.peg.2203, 386585.9.peg.4596, 386585.9.2237.peg, 386585.9.645.peg, 386585.9.peg.4271, 386585.9.peg.4272, 386585.9.5122.peg, 386585.9.4271_1.peg, 386585.9.4272_2.peg, 386585.9.peg.1363